Murein Biosynthesis in an organism or community that the file does not name
Subsystem of SRR9274780.asm1 (Gibbons-Lab/2021_microbiome_course_data), a genome-scale metabolic model of an organism or community that the file does not name. It holds 10 reactions and 5 genes.
The model file names no subsystems; reactions are grouped by the subsystem or pathway that their identifiers have in BiGG, VMH, KEGG or MetaCyc, so a group may be only a fragment of its pathway.

1. N-Acetylneuraminate pyruvate-lyase, EC 2.5.1.56
   N-Acetyl-D-mannosamine + H2O + Phosphoenolpyruvate ⇌ N-Acetylneuraminate + Phosphate  (cytosol)

2. Murein D,D-carboxypeptidase (murein5p3p) (periplasm), EC 3.4.16.4
   H2O + Two linked disacharide pentapeptide and tripeptide murein units (uncrosslinked, middle of chain) → D-Alanine + Two linked disacharide tetrapeptide and tripeptide murein units (uncrosslinked, middle of chain)  (periplasm)

3. Murein polymerizing transglycosylase
   2 Undecaprenyl-diphospho-N-acetylmuramoyl-(N-acetylglucosamine)-L-ala-D-glu-meso-2,6-diaminopimeloyl-D-ala-D-ala [cytosol] → 2 H+ [cytosol] + Two linked disacharide pentapeptide murein units (uncrosslinked, middle of chain) [periplasm] + 2 Undecaprenyl diphosphate [cytosol]
   Genes: k141_120_15 or k141_36_108 or k141_75_62 or (k141_120_15 and k141_75_62) or (k141_36_108 and k141_75_62) or (k141_75_58 and k141_75_62)

4. Murein crosslinking transpeptidase 1A:(A2pm->D-ala) (periplasm)
   Two linked disacharide pentapeptide murein units (uncrosslinked, middle of chain) → D-Alanine + Two disacharide linked murein units, pentapeptide crosslinked tetrapeptide (A2pm->D-ala) (middle of chain)  (periplasm)
   Genes: k141_120_15 or k141_29_151 or k141_36_108 or k141_75_58

5. Murein L,D-carboxypeptidase (murein5px4p) (periplasm), EC 3.4.17.13
   H2O + Two disacharide linked murein units, pentapeptide crosslinked tetrapeptide (A2pm->D-ala) (middle of chain) → D-Alanyl-D-alanine + Two disacharide linked murein units, tripeptide crosslinked tetrapeptide (A2pm->D-ala) (middle of chain)  (periplasm)

6. Murein crosslinking transpeptidase 1B:(A2pm->A2pm) (periplasm)
   Two linked disacharide pentapeptide murein units (uncrosslinked, middle of chain) → D-Alanyl-D-alanine + Two disacharide linked murein units, pentapeptide corsslinked tripeptide (A2pm->A2pm) (middle of chain)  (periplasm)
   Genes: k141_120_15 or k141_29_151 or k141_36_108 or k141_75_58

7. Murein L,D-carboxypeptidase (murein5px3p) (periplasm), EC 3.4.17.13
   H2O + Two disacharide linked murein units, pentapeptide corsslinked tripeptide (A2pm->A2pm) (middle of chain) → D-Alanyl-D-alanine + Two disacharide linked murein units, tripeptide crosslinked tripeptide (A2pm->A2pm) (middle of chain)  (periplasm)

8. Murein polymerizing transglycosylase 2 (three linked units)
   Two linked disacharide pentapeptide murein units (uncrosslinked, middle of chain) [periplasm] + Undecaprenyl-diphospho-N-acetylmuramoyl-(N-acetylglucosamine)-L-ala-D-glu-meso-2,6-diaminopimeloyl-D-ala-D-ala [cytosol] → H+ [cytosol] + Three linked disacharide pentapeptide murein units (uncrosslinked, middle of chain) [periplasm] + Undecaprenyl diphosphate [cytosol]
   Genes: k141_120_15 or k141_36_108 or k141_75_62 or (k141_120_15 and k141_75_62) or (k141_36_108 and k141_75_62) or (k141_75_58 and k141_75_62)

9. Murein crosslinking transpeptidase 1A:(A2pm->D-ala) (periplasm)
   Three linked disacharide pentapeptide murein units (uncrosslinked, middle of chain) → 2 D-Alanine + Three disacharide linked murein units (pentapeptide crosslinked tetrapeptide (A2pm->D-ala) tetrapeptide corsslinked tetrapeptide (A2pm->D-ala)) (middle of chain)  (periplasm)
   Genes: k141_120_15 or k141_29_151 or k141_36_108 or k141_75_58

10. Murein D,D-carboxypeptidase (murein5px4px4p) (periplasm), EC 3.4.16.4
   H2O + Three disacharide linked murein units (pentapeptide crosslinked tetrapeptide (A2pm->D-ala) tetrapeptide corsslinked tetrapeptide (A2pm->D-ala)) (middle of chain) → D-Alanine + Three disacharide linked murein units (tetrapeptide crosslinked tetrapeptide (A2pm->D-ala) & tetrapeptide corsslinked tetrapeptide (A2pm->D-ala)) (middle of chain)  (periplasm)